One subsystem of carve_Btheta (inestm28/BioinformaticsDissertation2022), a genome-scale metabolic model of an organism or community that the file does not name: 103 reactions and 5 genes.
The model file names no subsystems; reactions are grouped by the subsystem or pathway that their identifiers have in BiGG, VMH, KEGG or MetaCyc, so a group may be only a fragment of its pathway.

1. Acetate transport via diffusion (extracellular to periplasm)
   Acetate [extracellular space] <-> Acetate [periplasm]
   Genes: WP_008765906.1 or WP_008767392.1

2. Adenine transport via diffusion (extracellular to periplasm)
   Adenine [extracellular space] <-> Adenine [periplasm]

3. L-alanine transport via diffusion (extracellular to periplasm)
   L-Alanine [extracellular space] <-> L-Alanine [periplasm]

4. GlcNAc-anhMurNAc transport via diffusion (extracellular to periplasm)
   N-Acetyl-D-glucosamine(anhydrous)N-Acetylmuramic acid [extracellular space] <-> N-Acetyl-D-glucosamine(anhydrous)N-Acetylmuramic acid [periplasm]

5. L-arginine transport via diffusion (extracellular to periplasm)
   L-Arginine [extracellular space] <-> L-Arginine [periplasm]

6. L-asparagine transport via diffusion (extracellular to periplasm)
   L-Asparagine [extracellular space] <-> L-Asparagine [periplasm]

7. Butyrate transport via diffusion (extracellular to periplasm)
   Butyrate (n-C4:0) [extracellular space] <-> Butyrate (n-C4:0) [periplasm]
   Genes: WP_008765906.1 or WP_008767392.1

8. Calcium (Ca+2) transport via diffusion (extracellular to periplasm), EC 3.6.3.8
   Calcium [extracellular space] <-> Calcium [periplasm]
   Genes: WP_008765906.1 or WP_008767392.1

9. Cadmium (Cd+2) transport via diffusion (extracellular to periplasm)
   Cadmium [extracellular space] <-> Cadmium [periplasm]
   Genes: WP_008765906.1 or WP_008767392.1

10. Choline transport via diffusion (extracellular to periplasm)
   Choline [extracellular space] <-> Choline [periplasm]

11. Cellobiose transport transport via diffusion extracellular to periplasm
   Cellobiose [extracellular space] <-> Cellobiose [periplasm]

12. Chloride (Cl-1) transport via diffusion (extracellular to periplasm)
   Chloride [extracellular space] <-> Chloride [periplasm]
   Genes: WP_008765906.1 or WP_008767392.1

13. Chloramphenicol transport via diffusion (extracellular to periplasm)
   Chloramphenicol [extracellular space] <-> Chloramphenicol [periplasm]

14. CO2 transport via diffusion (extracellular to periplasm)
   CO2 [extracellular space] <-> CO2 [periplasm]
   Genes: WP_008765906.1 or WP_008767392.1 (can also be spontaneous)

15. Cobalt (Co+2) transport via diffusion (extracellular to periplasm)
   Co2+ [extracellular space] <-> Co2+ [periplasm]
   Genes: WP_008765906.1 or WP_008767392.1

16. L-carnitine transport via diffusion (extracellular to periplasm)
   L-Carnitine [extracellular space] <-> L-Carnitine [periplasm]

17. Copper (Cu+2) transport via diffusion (extracellular to periplasm)
   Copper [extracellular space] <-> Copper [periplasm]
   Genes: WP_008765906.1 or WP_008767392.1

18. Cyanide transport via diffusion (extracellular to periplasm)
   Hydrogen cyanide [extracellular space] <-> Hydrogen cyanide [periplasm]

19. L-cysteine transport via diffusion (extracellular to periplasm)
   L-Cysteine [extracellular space] <-> L-Cysteine [periplasm]

20. Cytidine transport via diffusion (extracellular to periplasm)
   Cytidine [extracellular space] <-> Cytidine [periplasm]

21. Decanoate transport via diffusion (extracellular to periplasm)
   Decanoate (n-C10:0) [extracellular space] <-> Decanoate (n-C10:0) [periplasm]

22. Deoxyguanosine transport via diffusion (extracellular to periplasm)
   Deoxyguanosine [extracellular space] <-> Deoxyguanosine [periplasm]

23. Deoxyinosine transport via diffusion (extracellular to periplasm)
   Deoxyinosine [extracellular space] <-> Deoxyinosine [periplasm]

24. Dimethyl sulfoxide transport via diffusion (extracellular to periplasm)
   Dimethyl sulfoxide [extracellular space] <-> Dimethyl sulfoxide [periplasm]

25. Dimethyl sulfide transport via diffusion (extracellular to periplasm)
   Dimethyl sulfide [extracellular space] <-> Dimethyl sulfide [periplasm]

26. Doxorubicin transport via diffusion (extracellular to periplasm)
   Doxorubicin [extracellular space] <-> Doxorubicin [periplasm]

27. Ethanol transport via diffusion (extracellular to periplasm)
   Ethanol [extracellular space] <-> Ethanol [periplasm]
   Genes: WP_008765906.1 or WP_008767392.1

28. Iron (II) transport via diffusion (extracellular to periplasm)
   Fe2+ [extracellular space] <-> Fe2+ [periplasm]
   Genes: WP_008765906.1 or WP_008767392.1 or WP_011108642.1

29. Iron (III) transport via diffusion (extracellular to periplasm)
   Iron (Fe3+) [extracellular space] <-> Iron (Fe3+) [periplasm]
   Genes: WP_008765906.1 or WP_008767392.1

30. Formate transport via diffusion (extracellular to periplasm)
   Formate [extracellular space] <-> Formate [periplasm]
   Genes: WP_008765906.1 or WP_008767392.1

31. L-fucose transport via diffusion (extracellular to periplasm)
   L-Fucose [extracellular space] <-> L-Fucose [periplasm]

32. Fusidic acid transport via diffusion (extracellular to periplasm)
   Fusidic acid [extracellular space] <-> Fusidic acid [periplasm]

33. Glycero-3-phosphoethanolamine transport via diffusion (extracellular to periplasm)
   Sn-Glycero-3-phosphoethanolamine [extracellular space] <-> Sn-Glycero-3-phosphoethanolamine [periplasm]

34. Beta D-galactose transport via diffusion (extracellular to periplasm)
   Beta D-Galactose [extracellular space] <-> Beta D-Galactose [periplasm]

35. D-galacturonate transport via diffusion (extracellular to periplasm)
   D-Galacturonate [extracellular space] <-> D-Galacturonate [periplasm]
   Genes: WP_008765906.1 or WP_008767392.1

36. D-galactose transport via diffusion (extracellular to periplasm)
   D-Galactose [extracellular space] <-> D-Galactose [periplasm]

37. D-glucuronat transport via diffusion (extracellular to periplasm)
   D-Glucuronate [extracellular space] <-> D-Glucuronate [periplasm]
   Genes: WP_008765906.1 or WP_008767392.1

38. Glucose transport via diffusion (extracellular to periplasm)
   D-Glucose [extracellular space] <-> D-Glucose [periplasm]

39. L-glutamine transport via diffusion (extracellular to periplasm)
   L-Glutamine [extracellular space] <-> L-Glutamine [periplasm]

40. L-glutamate transport via diffusion (extracellular to periplasm)
   L-Glutamate [extracellular space] <-> L-Glutamate [periplasm]

41. Glycine betaine transport via diffusion (extracellular to periplasm)
   Glycine betaine [extracellular space] <-> Glycine betaine [periplasm]

42. Glycerol-3-phosphate transport via diffusion (extracellular to periplasm)
   Glycerol 3-phosphate [extracellular space] <-> Glycerol 3-phosphate [periplasm]

43. Glycerol transport via diffusion (extracellular to periplasm)
   Glycerol [extracellular space] <-> Glycerol [periplasm]
   Genes: WP_008765906.1 or WP_008767392.1

44. Glutathione transport via diffusion (extracellular to periplasm)
   Reduced glutathione [extracellular space] <-> Reduced glutathione [periplasm]

45. Hydrogen peroxide transport via diffusion (external)
   Hydrogen peroxide [extracellular space] <-> Hydrogen peroxide [periplasm]
   Genes: none (spontaneous)

46. H2O transport via diffusion (extracellular to periplasm)
   H2O [extracellular space] <-> H2O [periplasm]
   Genes: WP_008763632.1 or WP_008765906.1 or WP_008767392.1 or WP_011109277.1 (can also be spontaneous)

47. H2s transport via diffusion (extracellular to periplasm)
   Hydrogen sulfide [extracellular space] <-> Hydrogen sulfide [periplasm]

48. Hydrogen transport via diffusion (extracellular to periplasm)
   Hydrogen [extracellular space] <-> Hydrogen [periplasm]
   Genes: WP_008765906.1 or WP_008767392.1

49. L-histidine transport via diffusion (extracellular to periplasm)
   L-Histidine [extracellular space] <-> L-Histidine [periplasm]

50. Hexanoate transport via diffusion (extracellular to periplasm)
   Hexanoate (n-C6:0) [extracellular space] <-> Hexanoate (n-C6:0) [periplasm]

51. Hypoxanthine transport via diffusion (extracellular to periplasm)
   Hypoxanthine [extracellular space] <-> Hypoxanthine [periplasm]
   Genes: WP_008765906.1 or WP_008767392.1

52. Proton transport via diffusion (extracellular to periplasm)
   H+ [extracellular space] <-> H+ [periplasm]
   Genes: WP_008765906.1 or WP_008767392.1

53. L-isoleucine transport via diffusion (extracellular to periplasm)
   L-Isoleucine [extracellular space] <-> L-Isoleucine [periplasm]
   Genes: WP_008765906.1 or WP_008767392.1

54. Indole transport via diffusion (extracellular to periplasm)
   Indole [extracellular space] <-> Indole [periplasm]

55. Potassium transport via diffusion (extracellular to periplasm)
   Potassium [extracellular space] <-> Potassium [periplasm]
   Genes: WP_008765906.1 or WP_008767392.1

56. L-alanyl-D-glutamate transport via diffusion (extracellular to periplasm)
   L-alanine-D-glutamate [extracellular space] <-> L-alanine-D-glutamate [periplasm]

57. L-alanyl-L-glutamate transport via diffusion (extracellular to periplasm)
   L-alanine-L-glutamate [extracellular space] <-> L-alanine-L-glutamate [periplasm]

58. L-leucine transport via diffusion (extracellular to periplasm)
   L-Leucine [extracellular space] <-> L-Leucine [periplasm]
   Genes: WP_008765906.1 or WP_008767392.1

59. L-lysine transport via diffusion (extracellular to periplasm)
   L-Lysine [extracellular space] <-> L-Lysine [periplasm]
   Genes: WP_008765906.1 or WP_008767392.1

60. L-Lyxose transport via diffusion (extracellular to periplasm)
   L-Lyxose [extracellular space] <-> L-Lyxose [periplasm]

61. Malate transport via diffusion (extracellular to periplasm)
   L-Malate [extracellular space] <-> L-Malate [periplasm]

62. Methanol transport via diffusion (extracellular to periplasm)
   Methanol [extracellular space] <-> Methanol [periplasm]
   Genes: WP_008765906.1 or WP_008767392.1 (can also be spontaneous)

63. L-methionine transport via diffusion (extracellular to periplasm)
   L-Methionine [extracellular space] <-> L-Methionine [periplasm]

64. Magnesium (Mg+2) transport via diffusion (extracellular to periplasm)
   Magnesium [extracellular space] <-> Magnesium [periplasm]
   Genes: WP_008765906.1 or WP_008767392.1

65. Manganese (Mn+2) transport via diffusion (extracellular to periplasm)
   Manganese [extracellular space] <-> Manganese [periplasm]
   Genes: WP_008765906.1 or WP_008767392.1

66. Molybdate transport via diffusion (extracellular to periplasm)
   Molybdate [extracellular space] <-> Molybdate [periplasm]
   Genes: WP_008765906.1 or WP_008767392.1

67. Methanesulfonate transport via diffusion (extracellular to periplasm)
   Methanesulfonate [extracellular space] <-> Methanesulfonate [periplasm]
   Genes: WP_008765906.1 or WP_008767392.1

68. Nitrious oxide transport via diffusion (extracellular to periplasm)
   Nitrous oxide [extracellular space] <-> Nitrous oxide [periplasm]

69. Sodium transport via diffusion (extracellular to periplasm)
   Sodium [extracellular space] <-> Sodium [periplasm]
   Genes: WP_008765906.1 or WP_008767392.1

70. Ammonia transport via diffusion (extracellular to periplasm)
   Ammonium [extracellular space] <-> Ammonium [periplasm]
   Genes: WP_008765906.1 or WP_008767392.1 (can also be spontaneous)

71. Nickel transport via diffusion (extracellular to periplasm)
   Nickel [extracellular space] <-> Nickel [periplasm]
   Genes: WP_008765906.1 or WP_008767392.1

72. NMN transport via diffusion (extracellular to periplasm)
   NMN [extracellular space] <-> NMN [periplasm]

73. Nitrite transport via diffusion (extracellular to periplasm)
   Nitrite [extracellular space] <-> Nitrite [periplasm]
   Genes: WP_008765906.1 or WP_008767392.1

74. Nitrate transport via diffusion (extracellular to periplasm)
   Nitrate [extracellular space] <-> Nitrate [periplasm]
   Genes: WP_008765906.1 or WP_008767392.1

75. Oxygen transport via diffusion (extracellular to periplasm)
   O2 [extracellular space] <-> O2 [periplasm]
   Genes: none (spontaneous)

76. Octanoate transport via diffusion (extracellular to periplasm)
   Octanoate (n-C8:0) [extracellular space] <-> Octanoate (n-C8:0) [periplasm]

77. Ornithine transport via diffusion (extracellular to periplasm)
   Ornithine [extracellular space] <-> Ornithine [periplasm]

78. Phenethylacetaldehyde transport via diffusion (extracellular to periplasm)
   Phenylacetaldehyde [extracellular space] <-> Phenylacetaldehyde [periplasm]

79. Phenethylamine transport via diffusion (extracellular to periplasm)
   Phenethylamine [extracellular space] <-> Phenethylamine [periplasm]

80. Phosphate transport via diffusion (extracellular to periplasm)
   Phosphate [extracellular space] <-> Phosphate [periplasm]
   Genes: WP_008765906.1 or WP_008767392.1

81. Propionate transport via diffusion
   Propionate (n-C3:0) [extracellular space] <-> Propionate (n-C3:0) [periplasm]
   Genes: WP_008765906.1 or WP_008767392.1

82. L-Prolinylglycine transport via diffusion (extracellular to periplasm)
   L-Prolinylglycine [extracellular space] <-> L-Prolinylglycine [periplasm]

83. L-proline transport via diffusion (extracellular to periplasm)
   L-Proline [extracellular space] <-> L-Proline [periplasm]

84. Pyruvate transport via diffusion (extracellular to periplasm)
   Pyruvate [extracellular space] <-> Pyruvate [periplasm]
   Genes: WP_008765906.1 or WP_008767392.1

85. Ribose transport via diffusion (extracellular to periplasm)
   D-Ribose [extracellular space] <-> D-Ribose [periplasm]

86. L-rhamnose transport via diffusion (extracellular to periplasm)
   L-Rhamnose [extracellular space] <-> L-Rhamnose [periplasm]

87. Salmochelin SX via diffusion extracellular to periplasm
   Salmochelin-SX [extracellular space] <-> Salmochelin-SX [periplasm]

88. Selenate transport via diffusion (extracellular to periplasm)
   Selenate [extracellular space] <-> Selenate [periplasm]

89. Sulfite transport via diffusion (extracellular to periplasm)
   Sulfite [extracellular space] <-> Sulfite [periplasm]
   Genes: WP_008765906.1 or WP_008767392.1

90. Sulfate transport via diffusion (extracellular to periplasm)
   Sulfate [extracellular space] <-> Sulfate [periplasm]
   Genes: WP_008765906.1 or WP_008767392.1

91. Succinate transport via diffusion (extracellular to periplasm)
   Succinate [extracellular space] <-> Succinate [periplasm]

92. Taurine transport via diffusion (extracellular to periplasm)
   Taurine [extracellular space] <-> Taurine [periplasm]
   Genes: WP_008765906.1 or WP_008767392.1

93. Thiocyanate transport via diffusion (extracellular to periplasm)
   Thiocyanate [extracellular space] <-> Thiocyanate [periplasm]

94. Thymidine transport via diffusion (extracellular to periplasm)
   Thymidine [extracellular space] <-> Thymidine [periplasm]

95. L-threonine transport via diffusion (extracellular to periplasm)
   L-Threonine [extracellular space] <-> L-Threonine [periplasm]

96. Thiosulfate transport via diffusion (extracellular to periplasm)
   Thiosulfate [extracellular space] <-> Thiosulfate [periplasm]
   Genes: WP_008765906.1 or WP_008767392.1

97. Tetracycline transport via diffusion (extracellular to periplasm)
   Tetracycline [extracellular space] <-> Tetracycline [periplasm]

98. Uracil transport via diffusion (extracellular to periplasm)
   Uracil [extracellular space] <-> Uracil [periplasm]

99. L-valine transport via diffusion (extracellular to periplasm)
   L-Valine [extracellular space] <-> L-Valine [periplasm]
   Genes: WP_008765906.1 or WP_008767392.1

100. Xanthine transport via diffusion (extracellular to periplasm)
   Xanthine [extracellular space] <-> Xanthine [periplasm]

101. Xanthosine transport via diffusion (extracellular to periplasm)
   Xanthosine [extracellular space] <-> Xanthosine [periplasm]

102. D-xylose transport via diffusion (extracellular to periplasm)
   D-Xylose [extracellular space] <-> D-Xylose [periplasm]

103. Zinc (Zn+2) transport via diffusion (extracellular to periplasm)
   Zinc [extracellular space] <-> Zinc [periplasm]
   Genes: WP_008765906.1 or WP_008767392.1

Genes: WP_008765906.1, WP_008767392.1, WP_011108642.1, WP_008763632.1, WP_011109277.1

Subsystem: Transport, Outer Membrane Porin